A KEGG organism pathway
Organism: Staphylococcus aureus subsp. aureus MW2 (CA-MRSA) (Prokaryotes > Bacteria > Bacilli > Staphylococcus)
Genes are placed on KEGG's reference pathway by orthology. The organism may not use every step.

## Genes
secF (MW1587): protein-export membrane protein SecDF [K12257]
secE (MW0490): preprotein translocase subunit [K03073]
secG (MW0740): probable protein-export membrane protein [K03075]
secY (MW2149): preprotein translocase SecY subunit [K03076]
ORFID:MW2574 (MW2574): hypothetical protein, similar to preprotein translocase secY [K03076]
MW1588: conserved hypothetical protein [K03210]
MW2013: lipoprotein precursor [K03217]
secA (MW0715): preprotein translocase subunit [K03070; EC 7.4.2.8]
ORFID:MW2570 (MW2570): preprotein translocase secA homolog [K03070; EC 7.4.2.8]
MW1118: signal recognition particle [K03110]
ffh (MW1120): ORFID:MW1120; signal recognition particle homolog [K03106; EC 3.6.5.4]
MW0323: conserved hypothetical protein [K03116]
MW0322: conserved hypothetical protein [K03118]

This pathway is Bacterial secretion system - Staphylococcus aureus subsp. aureus MW2 (CA-MRSA).
KEGG pathway sam03070
Class: Environmental Information Processing > Membrane transport
